De Novo Triacylglycerol Biosynthesis TG(20:3(5Z,8Z,11Z)/20:4(5Z,8Z,11Z,14Z)/22:6(4Z,7Z,10Z,13Z,16Z,19Z)) (SMP0076627, PW077643)

Organism: Bos taurus
Category: Metabolic

Description
A triglyceride (TG, triacylglycerol, TAG, or triacylglyceride) is an ester derived from glycerol and three fatty acids. Triglycerides are the main constituents of body fat in humans and other animals, as well as vegetable fat. They are also present in the blood to enable the bidirectional transference of adipose fat and blood glucose from the liver, and are a major component of human skin oils (Wikipedia). De novo biosynthesis of triglycerides is also known as the phosphatidic acid pathway, and it is mainly associated with the liver and adipose tissue. All membrane-localized enzymes are coloured dark green in the image. First, dihydroxyacetone phosphate (or glycerone phosphate) from glycolysis is used by the cytosolic enzyme glycerol-3-phosphate dehydrogenase [NAD(+)] to synthesize sn-glycerol 3-phosphate. Second, the mitochondrial outer membrane enzyme glycerol-3-phosphate acyltransferase esterifies an acyl-group to the sn-1 position of sn-glycerol 3-phosphate to form 1-acyl-sn-glycerol 3-phosphate (lysophosphatidic acid or LPA). The next three steps are localized to the endoplasmic reticulum membrane. The enzyme 1-acyl-sn-glycerol-3-phosphate acyltransferase converts LPA into phosphatidic acid (1,2-diacyl-sn-glycerol 3-phosphate) by esterifying an acyl-group to the sn-2 position of the glycerol backbone. Next, magnesium-dependent phosphatidate phosphatase catalyzes the conversion of phosphatidic acid into diacylglycerol. Last, the enzyme diacylglycerol O-acyltransferase synthesizes triacylglycerol from diacylglycerol and a fatty acyl-CoA.

Proteins
Glycerol-3-phosphate dehydrogenase [NAD(+)], cytoplasmic (GPD1, Q5EA88); Dihydroxyacetone phosphate acyltransferase (GNPAT, A4IF87); Lipin 1 (LPIN1, E1BPE8); Diacylglycerol O-acyltransferase 1 (DGAT1, Q8MK44); 1-acyl-sn-glycerol-3-phosphate acyltransferase alpha (AGPAT1, Q95JH2)

Metabolites
Arachidonyl-CoA; Coenzyme A; DG(20:3(5Z,8Z,11Z)/20:4(5Z,8Z,11Z,14Z)/0:0); Dihydroxyacetone phosphate; Docosahexaenoyl-CoA; Glycerol 3-phosphate; Hydrogen Ion; LPA(20:3(5Z,8Z,11Z)/0:0); Meadoyl-CoA; NAD; NADH; PA(20:3(5Z,8Z,11Z)/20:4(5Z,8Z,11Z,14Z)); Phosphate; TG(20:3(5Z,8Z,11Z)/20:4(5Z,8Z,11Z,14Z)/22:6(4Z,7Z,10Z,13Z,16Z,19Z)); Water

Reactions
1. NADH + Dihydroxyacetone phosphate + Hydrogen Ion => NAD + Glycerol 3-phosphate; enzyme: Glycerol-3-phosphate dehydrogenase [NAD(+)], cytoplasmic (GPD1)
2. Meadoyl-CoA + Glycerol 3-phosphate => Coenzyme A + LPA(20:3(5Z,8Z,11Z)/0:0); enzyme: Dihydroxyacetone phosphate acyltransferase (GNPAT)
3. Transport: LPA(20:3(5Z,8Z,11Z)/0:0) [Mitochondrial Outer Membrane] => LPA(20:3(5Z,8Z,11Z)/0:0) [Endoplasmic Reticulum Membrane]
4. Arachidonyl-CoA + LPA(20:3(5Z,8Z,11Z)/0:0) => Coenzyme A + PA(20:3(5Z,8Z,11Z)/20:4(5Z,8Z,11Z,14Z)); enzyme: 1-acyl-sn-glycerol-3-phosphate acyltransferase alpha (AGPAT1)
5. PA(20:3(5Z,8Z,11Z)/20:4(5Z,8Z,11Z,14Z)) + Water => DG(20:3(5Z,8Z,11Z)/20:4(5Z,8Z,11Z,14Z)/0:0) + Phosphate; enzyme: Lipin 1 (LPIN1)
6. DG(20:3(5Z,8Z,11Z)/20:4(5Z,8Z,11Z,14Z)/0:0) + Docosahexaenoyl-CoA => Coenzyme A + TG(20:3(5Z,8Z,11Z)/20:4(5Z,8Z,11Z,14Z)/22:6(4Z,7Z,10Z,13Z,16Z,19Z)); enzyme: Diacylglycerol O-acyltransferase 1 (DGAT1)

Linked pathways
Glycolysis via Dihydroxyacetone phosphate